AGORA2 Escherichia coli p0305293 3: Arginine and proline metabolism
Organism: Escherichia coli p0305293 3
35 reactions and 30 genes.

reaction | equation | compartment | EC | gene rule | PMID
5DOAN: 5-deoxyadenosine nuclosidase | 5-Deoxyadenosine + H2O => 5-deoxyribose + Adenine | cytosol | - | - | -
ACONMT: Trans-aconitate methyltransferase | trans-Aconitate + S-Adenosyl-L-methionine => E-3-carboxy-2-pentenedioate 6-methyl ester + S-Adenosyl-L-homocysteine | cytosol | 2.1.1.144 | ECP03052933_RS10070 | -
ACOTA: acetylornithine transaminase | N(2)-acetyl-L-ornithine + 2-Oxoglutarate <=> 2-acetamido-5-oxopentanoate + L-glutamate | cytosol | 2.6.1.11 | 1116091.3.4632_7.peg | -
GLU5K: glutamate 5-kinase | ATP + L-glutamate => ADP + L-Glutamate 5-phosphate | cytosol | 2.7.2.11 | 1116091.3.654.peg | -
G5SDr: Glutamate-5-semialdehyde dehydrogenase, reversible | L-Glutamate 5-phosphate + H+ + NADPH <=> L-Glutamate 5-semialdehyde + NADP+ + phosphate | cytosol | 1.2.1.41 | 1116091.3.655.peg | -
ORNTAC: ornithine transacetylase | N(2)-acetyl-L-ornithine + L-glutamate <=> N-acetyl-L-glutamate(2-) + Ornithine | cytosol | 2.3.1.35 | 1116091.3.4631.peg | -
ACGK: acetylglutamate kinase | N-acetyl-L-glutamate(2-) + ATP => N-acetyl-L-gamma-glutamyl phosphate(3-) + ADP | cytosol | 2.7.2.8 | ECP03052933_RS23435 | -
ADMDC: Adenosylmethionine Decarboxylase | S-Adenosyl-L-methionine + H+ => S-Adenosylmethioninamine + CO2 | cytosol | 4.1.1.50 | ECP03052933_RS02315 | -
ALPHNH: allophanate hydrolase | Allophanate + H2O + 3 H+ => 2 CO2 + 2 Ammonium | cytosol | 3.5.1.54 | ECP03052933_RS05440 and ECP03052933_RS05435 | -
AMID: amidase | 4-Guanidinobutanamide + H2O => 4-Guanidinobutanoate + Ammonium | cytosol | 3.5.1.4 | ECP03052933_RS03210 | -
AMID2: amidase | H2O + 2-Phenylacetamide => Ammonium + phenylacetate | cytosol | 3.5.1.4 | ECP03052933_RS03210 | -
AMID4: amidase | Acetamide + H2O => Acetate + Ammonium | cytosol | 3.5.1.4 | ECP03052933_RS03210 | -
AMID5: amidase | Acrylamide + H2O => acrylate + Ammonium | cytosol | 3.5.1.4 | ECP03052933_RS03210 | -
ARGDC: arginine decarboxylase | L-arginine + H+ => agmatinium(2+) + CO2 | cytosol | 4.1.1.19 | ECP03052933_RS24190 or ECP03052933_RS17910 | -
AGMT: agmatinase | agmatinium(2+) + H2O => Putrescine + Urea | cytosol | 3.5.3.11 | ECP03052933_RS17900 | -
PTRCTA: Putrescine Transaminase | 2-Oxoglutarate + Putrescine => 4-Aminobutanal + L-glutamate | cytosol | 2.6.1.29 | ECP03052933_RS19080 | -
AST: Arginine succinyltransferase | L-arginine + Succinyl-CoA => CoA + H+ + N2-Succinyl-L-arginine | cytosol | 2.3.1.109 | ECP03052933_RS11620 | -
SADH: Succinylarginine dihydrolase | 2 H2O + 2 H+ + N2-Succinyl-L-arginine => CO2 + 2 Ammonium + N2-Succinyl-L-ornithine | cytosol | 2.6.1.69 | ECP03052933_RS11610 | -
SOTA: Succinylornithine transaminase | 2-Oxoglutarate + N2-Succinyl-L-ornithine => L-glutamate + N2-Succinyl-L-glutamate 5-semialdehyde | cytosol | 2.6.1.81 | ECP03052933_RS11625 | -
SGSAD: Succinylglutamic semialdehyde dehydrogenase | H2O + NAD+ + N2-Succinyl-L-glutamate 5-semialdehyde => 2 H+ + NADH + N2-Succinyl-L-glutamate | cytosol | 1.2.1.71 | ECP03052933_RS11615 | -
SGDS: Succinylglutamate desuccinylase | H2O + N2-Succinyl-L-glutamate => L-glutamate + Succinate | cytosol | 3.5.1.96 | ECP03052933_RS11605 | -
CBMK: Carbamate kinase | ATP + CO2 + Ammonium => ADP + Carbamoyl phosphate + 2 H+ | cytosol | - | ECP03052933_RS04590 or ECP03052933_RS03595 | -
EHGLAT: L-Erythro-4-Hydroxyglutamate:2-Oxoglutarate Aminotransferase | 2-Oxoglutarate + erythro-4-hydroxy-L-glutamate(1-) => 4-hydroxy-2-oxoglutarate(2-) + L-glutamate | cytosol | 2.6.1.1 | ECP03052933_RS07010 | -
DDPGA: 2-dehydro-3-deoxy-phosphogluconate aldolase | 4-hydroxy-2-oxoglutarate(2-) <=> glyoxylate + Pyruvate | cytosol | 4.1.2.14 | ECP03052933_RS12190 and (ECP03052933_RS17865 or ECP03052933_RS12190) | -
GGGABADr: gamma-glutamyl-gamma aminobutyric acid dehydrogenase | gamma-glutamyl-gamma-butyraldehyde + H2O + NADP+ <=> gamma-glutamyl-gamma aminobutyric acid + 2 H+ + NADPH | cytosol | 1.2.1.- | ECP03052933_RS09065 | -
GGGABARr: Gamma-glutamyl-gamma aminobutyric acid dehydrogenase, NAD | gamma-glutamyl-gamma-butyraldehyde + H2O + NAD+ <=> gamma-glutamyl-gamma aminobutyric acid + 2 H+ + NADH | cytosol | 1.2.1.- | ECP03052933_RS09065 | -
MTAN: methylthioadenosine nucleosidase | 5-Methylthioadenosine + H2O => 5-Methylthio-D-ribose + Adenine | cytosol | 3.2.2.16 | ECP03052933_RS02515 and ECP03052933_RS02515 | -
P5CRyr: L-ProlineNADP+ 5-oxidoreductase | NADP+ + L-proline <=> 1-Pyrroline-5-carboxylate + 2 H+ + NADPH | cytosol | 1.5.1.2 | ECP03052933_RS03900 | -
PRO1x: L-ProlineNAD+ 5-Oxidoreductase | NAD+ + L-proline => 1-Pyrroline-5-carboxylate + 2 H+ + NADH | cytosol | 1.5.1.2, 1.5.99.8 | ECP03052933_RS03900 | -
PROD2: Proline Dehydrogenase | FAD + L-proline => 1-Pyrroline-5-carboxylate + FADH2 + H+ | cytosol | 1.5.-.-, 1.5.99.8 | ECP03052933_RS07465 | -
PROD3: Proline dehydrogenase (trans-4-Hydroxy-L-proline) | trans-4-hydroxy-L-proline + FAD <=> L-1-Pyrroline-3-hydroxy-5-carboxylate + FADH2 + H+ | cytosol | 1.5.99.8 | ECP03052933_RS07465 | -
GSPMDA: Glutathionylspermidine amidase | Glutathionylspermidine + H2O => Reduced glutathione + Spermidine | cytosol | 3.5.1.78 | ECP03052933_RS18645 | -
GSPMDS: Glutathionylspermidine synthetase | ATP + Reduced glutathione + Spermidine => ADP + Glutathionylspermidine + H+ + phosphate | cytosol | 6.3.1.8 | ECP03052933_RS18645 | -
SPMDAT1: Spermidine acetyltransferase | Acetyl-CoA + Spermidine => N(1)-acetylspermidinium(2+) + CoA + H+ | cytosol | 2.3.1.57 | ECP03052933_RS10760 | -
SPMDAT2: Spermidine acetyltransferase (N8) | Acetyl-CoA + Spermidine => CoA + H+ + N(8)-acetylspermidinium(2+) | cytosol | 2.3.1.57, 2.6.1.29 | ECP03052933_RS10760 | -